One subsystem of smallmodel (opencobra/cobratoolbox), a genome-scale metabolic model of Homo sapiens: 9 reactions and 10 genes.

- ATP + Glycerol → ADP + Glycerol 3-phosphate in the mitochondrion. Glycerol Kinase (EC 2.7.1.30), encoded by GK or GK2 or GK or GK3.
- NAD+ + Glycerol 3-phosphate → NADH + Dihydroxyacetone phosphate in the mitochondrion. Mitochondrial Glycerol-3-Phosphate-Dehydrogenase, no gene assigned.
- CDP diacylglycerol (homo sapiens) + Glycerol 3-phosphate → CMP + Phosphatidyl glycerol phosphate (homo sapiens) in the mitochondrion. CDP-Diacylglycerol-Glycerol-3-Phosphate 3-Phosphatidyltransferase, encoded by PGS1.
- H2O + Phosphatidyl glycerol phosphate (homo sapiens) → Phosphate + Phosphatidylglycerol (homo sapiens) in the mitochondrion. Transport of Phosphatidyl Glycerol Phosphate, Mitochondrial, no gene assigned.
- CDP diacylglycerol (homo sapiens) + Phosphatidylglycerol (homo sapiens) → CMP + Cardiolipin (homo sapiens) in the mitochondrion. CDP-Diacylglycerol:Phosphatidylglycerol 3-Phosphatidyltransferase, encoded by CRLS1.
- Phosphatidylserine (homo sapiens) → CO2 + Phosphatidylethanolamine (homo sapiens) in the mitochondrion. Phosphatidylserine Decarboxylase, encoded by PISD.
- 3 S-Adenosyl-L-methionine + Phosphatidylethanolamine (homo sapiens) → 3 S-Adenosyl-L-homocysteine + Phosphatidylcholine (homo sapiens) in the mitochondrion. Phosphatidylethanolamine N-Methyltransferase, encoded by PEMT or PEMT or PEMT.
- H2O + Phosphatidylcholine (homo sapiens) → Phosphatidic acid (homo sapiens) + Choline in the mitochondrion. Choline Phosphatase, encoded by PLD1.
- Phosphatidic acid (homo sapiens) + CTP → Diphosphate + CDP diacylglycerol (homo sapiens) in the mitochondrion. Phosphatidate Cytidylyltransferase, encoded by CDS1 or CDS2.

Genes: CDS1, CDS2, GK, GK2, GK3, PLD1, PEMT, PISD, PGS1, CRLS1

Subsystem: Glycerophospholipid metabolism